One subsystem of CS_bin_18_pep (JianfengLiu1/Biohydrogen_GEMs_iMeta), a genome-scale metabolic model of an organism or community that the file does not name: 10 reactions and 7 genes.
The model file names no subsystems; reactions are grouped by the subsystem or pathway that their identifiers have in BiGG, VMH, KEGG or MetaCyc, so a group may be only a fragment of its pathway.

1. L-arginine transport via ABC system, EC 3.6.3.21
   L-Arginine [extracellular space] + ATP [cytosol] + H2O [cytosol] => ADP [cytosol] + L-Arginine [cytosol] + H+ [cytosol] + Phosphate [cytosol]
   Genes: CS_bin_18_GM001274

2. L-asparagine transport via ABC system
   L-Asparagine [extracellular space] + ATP [cytosol] + H2O [cytosol] => ADP [cytosol] + L-Asparagine [cytosol] + H+ [cytosol] + Phosphate [cytosol]
   Genes: CS_bin_18_GM001274

3. Glycine transport via ABC system
   ATP [cytosol] + Glycine [extracellular space] + H2O [cytosol] => ADP [cytosol] + Glycine [cytosol] + H+ [cytosol] + Phosphate [cytosol]
   Genes: CS_bin_18_GM001274

4. L-lysine transport via ABC system, EC 3.6.3.21
   ATP [cytosol] + H2O [cytosol] + L-Lysine [extracellular space] => ADP [cytosol] + H+ [cytosol] + L-Lysine [cytosol] + Phosphate [cytosol]
   Genes: CS_bin_18_GM001274

5. NAabc
   ATP [cytosol] + H2O [cytosol] + Sodium [extracellular space] => ADP [cytosol] + H+ [cytosol] + Sodium [cytosol] + Phosphate [cytosol]
   Genes: CS_bin_18_GM000054

6. PHEabc
   ATP [cytosol] + H2O [cytosol] + L-Phenylalanine [extracellular space] => ADP [cytosol] + H+ [cytosol] + L-Phenylalanine [cytosol] + Phosphate [cytosol]
   Genes: CS_bin_18_GM001274

7. L-serine transport via ABC system
   ATP [cytosol] + H2O [cytosol] + L-Serine [extracellular space] => ADP [cytosol] + H+ [cytosol] + Phosphate [cytosol] + L-Serine [cytosol]
   Genes: CS_bin_18_GM001274

8. L-threonine transport via ABC system
   ATP [cytosol] + H2O [cytosol] + L-Threonine [extracellular space] => ADP [cytosol] + H+ [cytosol] + Phosphate [cytosol] + L-Threonine [cytosol]
   Genes: CS_bin_18_GM001274 or (CS_bin_18_GM001651 and CS_bin_18_GM001652 and CS_bin_18_GM001653 and CS_bin_18_GM001654 and CS_bin_18_GM001655)

9. TRPabc
   ATP [cytosol] + H2O [cytosol] + L-Tryptophan [extracellular space] => ADP [cytosol] + H+ [cytosol] + Phosphate [cytosol] + L-Tryptophan [cytosol]
   Genes: CS_bin_18_GM001274

10. TYRabc
   ATP [cytosol] + H2O [cytosol] + L-Tyrosine [extracellular space] => ADP [cytosol] + H+ [cytosol] + Phosphate [cytosol] + L-Tyrosine [cytosol]
   Genes: CS_bin_18_GM001274

Subsystem: ATP-driven transport